Membrane Lipid Metabolism in an organism or community that the file does not name
Subsystem of SRR9220540.asm1 (Gibbons-Lab/2021_microbiome_course_data), a genome-scale metabolic model of an organism or community that the file does not name. It holds 57 reactions and 28 genes.
The model file names no subsystems; reactions are grouped by the subsystem or pathway that their identifiers have in BiGG, VMH, KEGG or MetaCyc, so a group may be only a fragment of its pathway.

1. Acyl-CoA dehydrogenase (octadecanoyl-CoA) (ACOAD8f)
   FAD + Stearoyl-CoA (n-C18:0CoA) <=> FADH2 + Trans-Octadec-2-enoyl-CoA  (cytosol)
   Genes: k141_1016_6 or k141_2223_81 or k141_2274_72
   Rhea 40843, 40844; MetaNetX MNXR95317

2. 3-cis-2-trans-enoyl-CoA isomerase (CTECOAI8), EC 5.3.3.8
   Octadecenoyl-CoA (n-C18:1CoA) <=> Trans-Octadec-2-enoyl-CoA  (cytosol)
   Genes: k141_2274_75 or k141_491_90 or k141_71_7 or k141_809_79
   MetaNetX MNXR96942

3. 3-hydroxyacyl-CoA dehydratase (3-hydroxyoctadecanoyl-CoA) (ECOAH8), EC 4.2.1.134, 4.2.1.17
   (S)-3-Hydroxyoctadecanoyl-CoA <=> H2O + Trans-Octadec-2-enoyl-CoA  (cytosol)
   Genes: k141_2274_75 or k141_491_90 or k141_71_7 or k141_809_158 or k141_809_79
   MetaNetX MNXR97893

4. 3-cis-2-trans-enoyl-CoA isomerase (CTECOAI6), EC 5.3.3.8
   Tetradecenoyl-CoA (n-C14:1CoA) <=> Trans-Tetradec-2-enoyl-CoA  (cytosol)
   Genes: k141_2274_75 or k141_491_90 or k141_71_7 or k141_809_79
   MetaNetX MNXR96940

5. Acyl-CoA dehydrogenase (tetradecanoyl-CoA) (ACOAD6f), EC 1.3.3.6, 1.3.8.7, 1.3.8.8, 1.3.8.9, 1.3.99.-, 1.3.99.3
   FAD + Tetradecanoyl-CoA (n-C14:0CoA) <=> FADH2 + Trans-Tetradec-2-enoyl-CoA  (cytosol)
   Genes: k141_1016_6 or k141_2223_81 or k141_2274_72
   Rhea 28358, 28359; KEGG R03990; MetaNetX MNXR95300

6. 3-hydroxyacyl-CoA dehydratase (3-hydroxytetradecanoyl-CoA) (ECOAH6), EC 4.2.1.17, 4.2.1.74
   (S)-3-Hydroxytetradecanoyl-CoA <=> H2O + Trans-Tetradec-2-enoyl-CoA  (cytosol)
   Genes: k141_2274_75 or k141_491_90 or k141_657_5 or k141_71_7 or k141_809_158 or k141_809_79
   Rhea 31171, 31172; KEGG R04740; MetaNetX MNXR97891

7. 3-cis-2-trans-enoyl-CoA isomerase (CTECOAI7), EC 5.3.3.8
   Hexadecenoyl-CoA (n-C16:1CoA) <=> Trans-Hexadec-2-enoyl-CoA  (cytosol)
   Genes: k141_2274_75 or k141_491_90 or k141_71_7 or k141_809_79
   MetaNetX MNXR96941

8. Acyl-CoA dehydrogenase (hexadecanoyl-CoA) (ACOAD7f), EC 1.3.3.6, 1.3.8.7, 1.3.8.8, 1.3.8.9, 1.3.99.-, 1.3.99.3
   FAD + Palmitoyl-CoA (n-C16:0CoA) <=> FADH2 + Trans-Hexadec-2-enoyl-CoA  (cytosol)
   Genes: k141_1016_6 or k141_2223_81 or k141_2274_72
   Rhea 30747, 30748; KEGG R01279; MetaNetX MNXR95301

9. 3-hydroxyacyl-CoA dehydratase (3-hydroxyhexadecanoyl-CoA) (ECOAH7), EC 4.2.1.17, 4.2.1.74
   (S)-3-Hydroxyhexadecanoyl-CoA <=> H2O + Trans-Hexadec-2-enoyl-CoA  (cytosol)
   Genes: k141_2274_75 or k141_491_90 or k141_657_5 or k141_71_7 or k141_809_158 or k141_809_79
   Rhea 31163, 31164; KEGG R04738; MetaNetX MNXR97892

10. 3-ketoacyl-CoA thiolase (ACACT10)
   3-Oxododecanoyl-CoA + CoA => Acetyl-CoA + Decanoyl-CoA (n-C10:0CoA)  (cytosol)
   Genes: k141_491_89 or k141_809_159 or k141_809_35

11. Acetyl-CoA C-acetyltransferase (ACACT1r), EC 2.3.1.9
   2 Acetyl-CoA <=> Acetoacetyl-CoA + CoA  (cytosol)
   Genes: k141_2271_27 or k141_491_89 or k141_809_159 or k141_809_35
   Rhea 21036, 21037; KEGG R00238; MetaNetX MNXR95194

12. 3-hydroxyacyl-CoA dehydrogenase (acetoacetyl-CoA) (HACD1), EC 1.1.1.35
   Acetoacetyl-CoA + H+ + NADH <=> (S)-3-Hydroxybutanoyl-CoA + NAD+  (cytosol)
   Genes: k141_491_90 or k141_667_2 or k141_809_158
   Rhea 30799, 30800; KEGG R01975; MetaNetX MNXR100541

13. 3-hydroxyacyl-CoA dehydratase (3-hydroxybutanoyl-CoA) (ECOAH1), EC 4.2.1.150, 4.2.1.17, 4.2.1.55
   (S)-3-Hydroxybutanoyl-CoA <=> Crotonoyl-CoA + H2O  (cytosol)
   Genes: k141_2274_75 or k141_491_90 or k141_71_7 or k141_809_158 or k141_809_79
   Rhea 26558, 26559; KEGG R03026; MetaNetX MNXR97883

14. Acyl-CoA dehydrogenase (butanoyl-CoA) (ACOAD1fr)
   Crotonoyl-CoA + FADH2 => Butanoyl-CoA + FAD  (cytosol)
   Genes: k141_1016_6 or k141_1578_2 or k141_1593_3 or k141_544_2

15. Acetyl-CoA C-acyltransferase (butanoyl-CoA) (r) (ACACT2r), EC 2.3.1.16, 2.3.1.9
   Acetyl-CoA + Butanoyl-CoA <=> 3-Oxohexanoyl-CoA + CoA  (cytosol)
   Genes: k141_2271_27 or k141_491_89 or k141_809_159 or k141_809_35
   Rhea 31111, 31112; KEGG R01177; MetaNetX MNXR95196

16. 3-ketoacyl-CoA thiolase (ACACT11)
   3-Oxohexanoyl-CoA + CoA => Acetyl-CoA + Butanoyl-CoA  (cytosol)
   Genes: k141_491_89 or k141_809_159 or k141_809_35

17. Acetyl-CoA C-acyltransferase (hexanoyl-CoA) (r) (ACACT3r), EC 2.3.1.9
   Acetyl-CoA + Hexanoyl-CoA (n-C6:0CoA) <=> 3-Oxooctanoyl-CoA + CoA  (cytosol)
   Genes: k141_2271_27 or k141_491_89 or k141_809_159 or k141_809_35
   MetaNetX MNXR95197

18. 3-ketoacyl-CoA thiolase (ACACT8)
   3-Oxooctanoyl-CoA + CoA => Acetyl-CoA + Hexanoyl-CoA (n-C6:0CoA)  (cytosol)
   Genes: k141_491_89 or k141_809_159 or k141_809_35

19. Acetyl-CoA C-acyltransferase (octanoyl-CoA) (r) (ACACT4r), EC 2.3.1.16, 2.3.1.9
   Acetyl-CoA + Octanoyl-CoA (n-C8:0CoA) <=> 3-Oxodecanoyl-CoA + CoA  (cytosol)
   Genes: k141_2271_27 or k141_491_89 or k141_809_159 or k141_809_35
   Rhea 31087, 31088; KEGG R03778; MetaNetX MNXR95198

20. 3-ketoacyl-CoA thiolase (ACACT13)
   3-Oxodecanoyl-CoA + CoA => Acetyl-CoA + Octanoyl-CoA (n-C8:0CoA)  (cytosol)
   Genes: k141_491_89 or k141_809_159 or k141_809_35

21. Acetyl-CoA C-acyltransferase (decanoyl-CoA) (r) (ACACT5r), EC 2.3.1.9
   Acetyl-CoA + Decanoyl-CoA (n-C10:0CoA) <=> 3-Oxododecanoyl-CoA + CoA  (cytosol)
   Genes: k141_2271_27 or k141_491_89 or k141_809_159 or k141_809_35
   MetaNetX MNXR95199

22. 3-hydroxyacyl-CoA dehydrogenase (3-oxododecanoyl-CoA) (HACD5), EC 1.1.1.211, 1.1.1.35
   3-Oxododecanoyl-CoA + H+ + NADH <=> (S)-3-Hydroxydodecanoyl-CoA + NAD+  (cytosol)
   Genes: k141_491_90 or k141_809_158
   Rhea 31179, 31180; KEGG R04741; MetaNetX MNXR100546

23. 3-hydroxyacyl-CoA dehydratase (3-hydroxydodecanoyl-CoA) (ECOAH5), EC 4.2.1.17, 4.2.1.74
   (S)-3-Hydroxydodecanoyl-CoA <=> Trans-Dodec-2-enoyl-CoA + H2O  (cytosol)
   Genes: k141_2274_75 or k141_491_90 or k141_71_7 or k141_809_158 or k141_809_79
   Rhea 31075, 31076; KEGG R04170; MetaNetX MNXR97890

24. Acyl-CoA dehydrogenase (dodecanoyl-CoA) (ACOAD5f), EC 1.3.3.6, 1.3.8.7, 1.3.8.8, 1.3.99.-, 1.3.99.3
   Dodecanoyl-CoA (n-C12:0CoA) + FAD <=> Trans-Dodec-2-enoyl-CoA + FADH2  (cytosol)
   Genes: k141_1016_6 or k141_2223_81 or k141_2274_72
   Rhea 31039, 31040; KEGG R03857; MetaNetX MNXR95299

25. 3-hydroxyacyl-CoA dehydrogenase (3-oxododecanoyl-CoA) (HACD5i), EC 1.1.1.211, 1.1.1.35
   (S)-3-Hydroxydodecanoyl-CoA + NAD+ => 3-Oxododecanoyl-CoA + H+ + NADH  (cytosol)
   Genes: k141_491_90 or k141_809_158
   Rhea 31179, 31180; KEGG R04741; MetaNetX MNXR100546

26. Acetyl-CoA C-acyltransferase (dodecanoyl-CoA) (r) (ACACT6r), EC 2.3.1.16, 2.3.1.9
   Acetyl-CoA + Dodecanoyl-CoA (n-C12:0CoA) <=> 3-Oxotetradecanoyl-CoA + CoA  (cytosol)
   Genes: k141_2271_27 or k141_491_89 or k141_809_159 or k141_809_35
   Rhea 31091, 31092; KEGG R03858; MetaNetX MNXR95201

27. 3-ketoacyl-CoA thiolase (ACACT9)
   3-Oxotetradecanoyl-CoA + CoA => Acetyl-CoA + Dodecanoyl-CoA (n-C12:0CoA)  (cytosol)
   Genes: k141_491_89 or k141_809_159 or k141_809_35

28. Acetyl-CoA C-acyltransferase (tetradecanoyl-CoA) (r) (ACACT7r), EC 2.3.1.155, 2.3.1.16, 2.3.1.9
   Acetyl-CoA + Tetradecanoyl-CoA (n-C14:0CoA) <=> 3-Oxohexadecanoyl-CoA + CoA  (cytosol)
   Genes: k141_2271_27 or k141_491_89 or k141_809_159 or k141_809_35
   Rhea 18161, 18162; KEGG R03991; MetaNetX MNXR95203

29. 3-ketoacyl-CoA thiolase (ACACT12)
   3-Oxohexadecanoyl-CoA + CoA => Acetyl-CoA + Tetradecanoyl-CoA (n-C14:0CoA)  (cytosol)
   Genes: k141_491_89 or k141_809_159 or k141_809_35

30. Acetyl-CoA acyltransferase (hexadecanoyl-CoA), (r) (ACACT8r)
   3-Oxooctadecanoyl-CoA + CoA <=> Acetyl-CoA + Palmitoyl-CoA (n-C16:0CoA)  (cytosol)
   Genes: k141_2271_27 or k141_491_89 or k141_809_159 or k141_809_35
   Rhea 35279, 35280; MetaNetX MNXR95204

31. Acetyl-CoA carboxylase (ACCOAC), EC 6.4.1.2
   Acetyl-CoA + ATP + Bicarbonate => ADP + H+ + Malonyl CoA + Phosphate  (cytosol)
   Genes: k141_116_50 or k141_1796_5 or k141_1949_19 or k141_1949_20 or k141_809_132 or (k141_116_50 and k141_1949_19) or (k141_1949_19 and k141_1949_20) or (k141_1949_19 and k141_809_132) or (k141_116_50 and k141_1949_19 and k141_1949_20 and k141_809_132) or (k141_116_50 and k141_118_6 and k141_1949_19 and k141_1949_20 and k141_809_132)
   Rhea 11308, 11309; KEGG R00742; MetaNetX MNXR95219

32. Malonyl-CoA-ACP transacylase (MCOATA), EC 2.3.1.-, 2.3.1.0, 2.3.1.39, 2.3.1.85, 2.3.1.86
   Acyl carrier protein + Malonyl CoA <=> CoA + Malonyl-[acyl-carrier protein]  (cytosol)
   Genes: k141_1079_6 or k141_1566_54 or k141_74_12 or (k141_1566_52 and k141_1566_54)
   KEGG R01626; MetaNetX MNXR101421

33. Acetyl-CoA:oxalate CoA-transferase (ACOXT)
   Acetyl-CoA + Oxalate <=> Acetate + Oxalyl-CoA  (cytosol)
   Genes: k141_1170_5

34. Acetyl-CoA C-acyltransferase (3-oxovaleryl-CoA) (VCACT)
   Acetyl-CoA + Propanoyl-CoA <=> 3-Ocopentanoyl-CoA + CoA  (cytosol)
   Genes: k141_2271_27 or k141_491_89 or k141_809_35
   MetaNetX MNXR105195

35. 3-hydroxyacyl-CoA dehydrogenase (3-hydroxyacyl-CoA dehydrogenase (3-oxovaleryl-CoA)) (HVCD)
   3-Ocopentanoyl-CoA + H+ + NADH <=> 3-Hydroxypentoyl-CoA + NAD+  (cytosol)
   Genes: k141_491_90
   MetaNetX MNXR100745

36. 3-hydroxyacyl-CoA dehydratase (3-hydroxypentanoyl-CoA) (VECOAH)
   3-Hydroxypentoyl-CoA <=> H2O + Pent-2-enoyl-CoA  (cytosol)
   Genes: k141_2274_75 or k141_491_90 or k141_71_7 or k141_809_79
   MetaNetX MNXR105198

37. 3-hydroxyacyl-CoA dehydrogenase (3-oxohexadecanoyl-CoA) (HACD7), EC 1.1.1.211, 1.1.1.35
   3-Oxohexadecanoyl-CoA + H+ + NADH <=> (S)-3-Hydroxyhexadecanoyl-CoA + NAD+  (cytosol)
   Genes: k141_491_90 or k141_809_158
   Rhea 31159, 31160; KEGG R04737; MetaNetX MNXR100548

38. 3-hydroxyacyl-CoA dehydrogenase (3-oxohexadecanoyl-CoA) (HACD7i), EC 1.1.1.211, 1.1.1.35
   (S)-3-Hydroxyhexadecanoyl-CoA + NAD+ => 3-Oxohexadecanoyl-CoA + H+ + NADH  (cytosol)
   Genes: k141_491_90 or k141_809_158
   Rhea 31159, 31160; KEGG R04737; MetaNetX MNXR100548

39. 3-hydroxyacyl-CoA dehydrogenase (3-oxotetradecanoyl-CoA) (HACD6), EC 1.1.1.211, 1.1.1.35
   3-Oxotetradecanoyl-CoA + H+ + NADH <=> (S)-3-Hydroxytetradecanoyl-CoA + NAD+  (cytosol)
   Genes: k141_491_90 or k141_809_158
   Rhea 31167, 31168; KEGG R04739; MetaNetX MNXR100547

40. 3-hydroxyacyl-CoA dehydrogenase (3-oxotetradecanoyl-CoA) (HACD6i), EC 1.1.1.211, 1.1.1.35
   (S)-3-Hydroxytetradecanoyl-CoA + NAD+ => 3-Oxotetradecanoyl-CoA + H+ + NADH  (cytosol)
   Genes: k141_491_90 or k141_809_158
   Rhea 31167, 31168; KEGG R04739; MetaNetX MNXR100547

41. Acyl-CoA dehydrogenase (octanoyl-CoA) (ACOAD3f), EC 1.3.3.6, 1.3.8.7, 1.3.8.8, 1.3.99.-, 1.3.99.3
   FAD + Octanoyl-CoA (n-C8:0CoA) <=> FADH2 + Trans-Oct-2-enoyl-CoA  (cytosol)
   Genes: k141_1016_6 or k141_2223_81 or k141_2274_72
   Rhea 30943, 30944; KEGG R03777; MetaNetX MNXR95304

42. 3-hydroxyacyl-CoA dehydratase (3-hydroxyoctanoyl-CoA) (ECOAH3), EC 4.2.1.17, 4.2.1.74
   (S)-3-Hydroxyoctanoyl-CoA <=> H2O + Trans-Oct-2-enoyl-CoA  (cytosol)
   Genes: k141_2274_75 or k141_491_90 or k141_657_5 or k141_71_7 or k141_809_158 or k141_809_79
   Rhea 31199, 31200; KEGG R04746; MetaNetX MNXR97888

43. 3-hydroxyacyl-CoA dehydrogenase (3-oxodecanoyl-CoA) (HACD4), EC 1.1.1.211, 1.1.1.35
   3-Oxodecanoyl-CoA + H+ + NADH <=> (S)-3-Hydroxydecanoyl-CoA + NAD+  (cytosol)
   Genes: k141_491_90 or k141_809_158
   Rhea 31187, 31188; KEGG R04743; MetaNetX MNXR100545

44. 3-hydroxyacyl-CoA dehydratase (3-hydroxydecanoyl-CoA) (ECOAH4), EC 4.2.1.17, 4.2.1.74
   (S)-3-Hydroxydecanoyl-CoA <=> Trans-Dec-2-enoyl-CoA + H2O  (cytosol)
   Genes: k141_2274_75 or k141_491_90 or k141_657_5 or k141_71_7 or k141_809_158 or k141_809_79
   Rhea 31191, 31192; KEGG R04744; MetaNetX MNXR97889

45. Acyl-CoA dehydrogenase (decanoyl-CoA) (ACOAD4f), EC 1.3.99.3
   Decanoyl-CoA (n-C10:0CoA) + FAD <=> Trans-Dec-2-enoyl-CoA + FADH2  (cytosol)
   Genes: k141_1016_6 or k141_2223_81 or k141_2274_72
   MetaNetX MNXR95298

46. 3-hydroxyacyl-CoA dehydrogenase (3-oxodecanoyl-CoA) (HACD4i), EC 1.1.1.211, 1.1.1.35
   (S)-3-Hydroxydecanoyl-CoA + NAD+ => 3-Oxodecanoyl-CoA + H+ + NADH  (cytosol)
   Genes: k141_491_90 or k141_809_158
   Rhea 31187, 31188; KEGG R04743; MetaNetX MNXR100545

47. Acyl-CoA dehydrogenase (hexanoyl-CoA) (ACOAD2f), EC 1.3.99.3
   FAD + Hexanoyl-CoA (n-C6:0CoA) <=> FADH2 + Trans-Hex-2-enoyl-CoA  (cytosol)
   Genes: k141_1016_6 or k141_2223_81 or k141_2274_72
   MetaNetX MNXR95303

48. 3-hydroxyacyl-CoA dehydratase (3-hydroxyhexanoyl-CoA) (ECOAH2), EC 4.2.1.17, 4.2.1.74
   (S)-3-Hydroxyhexanoyl-CoA <=> H2O + Trans-Hex-2-enoyl-CoA  (cytosol)
   Genes: k141_2274_75 or k141_491_90 or k141_657_5 or k141_71_7 or k141_809_158 or k141_809_79
   Rhea 30547, 30548; KEGG R04749; MetaNetX MNXR97886

49. 3-hydroxyacyl-CoA dehydrogenase (3-oxooctanoyl-CoA) (HACD3), EC 1.1.1.211, 1.1.1.35
   3-Oxooctanoyl-CoA + H+ + NADH <=> (S)-3-Hydroxyoctanoyl-CoA + NAD+  (cytosol)
   Genes: k141_491_90 or k141_809_158
   Rhea 31195, 31196; KEGG R04745; MetaNetX MNXR100544

50. 3-hydroxyacyl-CoA dehydrogenase (3-oxooctanoyl-CoA) (HACD3i), EC 1.1.1.211, 1.1.1.35
   (S)-3-Hydroxyoctanoyl-CoA + NAD+ => 3-Oxooctanoyl-CoA + H+ + NADH  (cytosol)
   Genes: k141_491_90 or k141_809_158
   Rhea 31195, 31196; KEGG R04745; MetaNetX MNXR100544

51. Acyl-CoA dehydrogenase (butanoyl-CoA) (ACOAD1f), EC 1.3.3.6, 1.3.8.1, 1.3.8.7, 1.3.99.-, 1.3.99.3
   Butanoyl-CoA + FAD => Crotonoyl-CoA + FADH2  (cytosol)
   Genes: k141_1016_6 or k141_2223_81 or k141_2274_72
   Rhea 24004, 24005; KEGG R01175; MetaNetX MNXR95302

52. 3-hydroxyacyl-CoA dehydrogenase (3-oxohexanoyl-CoA) (HACD2), EC 1.1.1.211, 1.1.1.35
   3-Oxohexanoyl-CoA + H+ + NADH <=> (S)-3-Hydroxyhexanoyl-CoA + NAD+  (cytosol)
   Genes: k141_491_90 or k141_809_158
   Rhea 31143, 31144; KEGG R04748; MetaNetX MNXR100543

53. 3-hydroxyacyl-CoA dehydrogenase (3-oxohexanoyl-CoA) (HACD2i), EC 1.1.1.211, 1.1.1.35
   (S)-3-Hydroxyhexanoyl-CoA + NAD+ => 3-Oxohexanoyl-CoA + H+ + NADH  (cytosol)
   Genes: k141_491_90 or k141_809_158
   Rhea 31143, 31144; KEGG R04748; MetaNetX MNXR100543

54. 3-hydroxyacyl-CoA dehydrogenase (acetoacetyl-CoA) (HACD1i), EC 1.1.1.35
   (S)-3-Hydroxybutanoyl-CoA + NAD+ => Acetoacetyl-CoA + H+ + NADH  (cytosol)
   Genes: k141_491_90 or k141_809_158
   Rhea 30799, 30800; KEGG R01975; MetaNetX MNXR100541

55. 3-ketoacyl-CoA thiolase (KAT1), EC 2.3.1.9
   Acetoacetyl-CoA + CoA => 2 Acetyl-CoA  (cytosol)
   Genes: k141_491_89 or k141_809_159 or k141_809_35
   Rhea 21036, 21037; KEGG R00238; MetaNetX MNXR95194

56. 3-hydroxyacyl-CoA dehydrogenase (3-oxooctadecanoyl-CoA), peroxisomal (HACD8), EC 1.1.1.35
   3-Oxooctadecanoyl-CoA + H+ + NADH <=> (S)-3-Hydroxyoctadecanoyl-CoA + NAD+  (cytosol)
   Genes: k141_491_90 or k141_809_158
   MetaNetX MNXR100549

57. 3-hydroxyacyl-CoA dehydrogenase (3-oxooctadecanoyl-CoA) (HACD8i), EC 1.1.1.35
   (S)-3-Hydroxyoctadecanoyl-CoA + NAD+ => 3-Oxooctadecanoyl-CoA + H+ + NADH  (cytosol)
   Genes: k141_2274_75 or k141_491_90 or k141_809_158
   MetaNetX MNXR100549

Genes: k141_491_89, k141_809_159, k141_809_35, k141_2271_27, k141_116_50, k141_1796_5, k141_1949_19, k141_1949_20, k141_809_132, k141_118_6, k141_1016_6, k141_2223_81, k141_2274_72, k141_1578_2, k141_1593_3, k141_544_2, k141_1170_5, k141_2274_75, k141_491_90, k141_71_7, k141_809_79, k141_809_158, k141_657_5, k141_667_2, k141_1079_6, k141_1566_54, k141_74_12, k141_1566_52